AGORA2 Aeromonas caviae Ae398: Biotin metabolism
Organism: Aeromonas caviae Ae398
17 reactions and 9 genes.

- L-alanine + H+ + Pimeloyl-CoA <-> 8-Amino-7-oxononanoate + CO2 + CoA in the cytosol. 8-amino-7-oxononanoate synthase (EC 2.3.1.47), no gene assigned.
- 8-Amino-7-oxononanoate + S-Adenosyl-L-methionine <-> S-Adenosyl-4-methylthio-2-oxobutanoate + 7,8-Diaminononanoate in the cytosol. adenosylmethionine-8-amino-7-oxononanoate transaminase (EC 2.6.1.62), encoded by 878320.4.1868.peg.
- ATP + CO2 + 7,8-Diaminononanoate -> ADP + Dethiobiotin + 3 H+ + phosphate in the cytosol. dethiobiotin synthase (EC 6.3.3.3), encoded by 878320.4.1873.peg.
- S-Adenosyl-L-methionine + Dethiobiotin + Sulfur -> Biotin + 5-Deoxyadenosine + H+ + L-methionine in the cytosol. Biotin synthase (EC 2.8.1.6), encoded by 878320.4.1870.peg.
- L-alanine + H+ + Pimeloyl-ACP <-> 8-Amino-7-oxononanoate + acyl carrier protein + CO2 in the cytosol. 8-amino-7-oxononanoate synthase (pimeloyl-ACP) (EC 2.3.1.47), encoded by 878320.4.peg.1871.
- Holocarboxylase (biotin covalent bound to Lys residue of apoC) + ATP + Bicarbonate -> ADP + Carboxybiotin-carboxyl-carrier protein + H+ + phosphate in the cytosol. biotin-carboxyl-carrier-protein:carbon-dioxide ligase (ADP-forming), encoded by unknown gene and g.3542.peg.2609 and g.3542.peg.3199 and g.3542.peg.2269.
- Biocytin + H2O -> Biotin + L-lysine in the cytosol. Biotinidase (Biotin) (EC 3.5.1.12), encoded by g.3542.peg.2127.
- S-Adenosyl-L-methionine + Malonyl-CoA -> S-Adenosyl-L-homocysteine + Malonyl-CoA methyl ester in the cytosol. Malonyl-CoA methyltransferase BioC (EC 2.1.1.197), no gene assigned.
- H+ + Malonyl-[acyl-carrier protein] + Malonyl-CoA methyl ester -> 3-ketoglutaryl-ACP methyl ester + CO2 + CoA in the cytosol. Malonyl-CoA condensation catalyzed by FabH, no gene assigned.
- 3-ketoglutaryl-ACP methyl ester + H+ + NADPH -> 3-hydroxyglutaryl-ACP methyl ester + NADP+ in the cytosol. 3-ketoacyl-ACP-reductase (FabG), no gene assigned.
- 3-hydroxyglutaryl-ACP methyl ester -> Enoylglutaryl-ACP methyl ester + H2O in the cytosol. 3-hydroxyacyl-ACP-dehydratase (FabZ), no gene assigned.
- Enoylglutaryl-ACP methyl ester + H+ + NADPH -> Glutaryl-ACP methyl ester + NADP+ in the cytosol. Enoyl-ACP-reductase (FabI), no gene assigned.
- Glutaryl-ACP methyl ester + H+ + Malonyl-[acyl-carrier protein] -> 3-ketopimeloyl-ACP methyl ester + acyl carrier protein + CO2 in the cytosol. Glutaryl-ACP condensation catalyzed by FabB or FabF, no gene assigned.
- 3-ketopimeloyl-ACP methyl ester + H+ + NADPH -> 3-hydroxypimeloyl-ACP methyl ester + NADP+ in the cytosol. 3-ketoacyl-ACP-reductase (FabG), no gene assigned.
- 3-hydroxypimeloyl-ACP methyl ester -> Enoylpimeloyl-ACP methyl ester + H2O in the cytosol. 3-hydroxyacyl-ACP-dehydratase (FabZ), no gene assigned.
- Enoylpimeloyl-ACP methyl ester + H+ + NADPH -> NADP+ + Pimeloyl-ACP methyl ester in the cytosol. Enoyl-ACP-reductase (FabI), no gene assigned.
- H2O + Pimeloyl-ACP methyl ester -> H+ + methanol + Pimeloyl-ACP in the cytosol. Cleavage of ester from pimeloyl-ACP methyl ester (BioH) (EC 3.1.1.85), encoded by 878320.4.307_4.peg.